One subsystem of GCA_040096145.1 (dienerlab/2026_strain_course), a genome-scale metabolic model of an organism or community that the file does not name: 3 reactions and 4 genes.

1. S-(hydroxymethyl)glutathione dehydrogenase, EC 1.1.1.284
   NAD + S-(Hydroxymethyl)glutathione => H+ + NADH + S-Formylglutathione  (cytosol)
   Genes: JBBMFH010000005_1_43 or JBBMFH010000012_1_48 or JBBMFH010000036_1_31 or JBBMFH010000064_1_4

2. NAD-linked formaldehyde dehydrogenase, EC 1.1.1.284
   NAD + GSH + Formaldehyde <=> H+ + NADH + S-Formylglutathione  (cytosol)
   Genes: JBBMFH010000005_1_43 or JBBMFH010000012_1_48 or JBBMFH010000036_1_31 or JBBMFH010000064_1_4

3. S-(hydroxymethyl)glutathione:NADP+ oxidoreductase, EC 1.1.1.284
   NADP + S-(Hydroxymethyl)glutathione => H+ + NADPH + S-Formylglutathione  (cytosol)
   Genes: JBBMFH010000005_1_43 or JBBMFH010000012_1_48 or JBBMFH010000036_1_31 or JBBMFH010000064_1_4

Genes: JBBMFH010000005_1_43, JBBMFH010000012_1_48, JBBMFH010000036_1_31, JBBMFH010000064_1_4

Subsystem: protein S-nitrosylation and denitrosylation